glycogen degradation II in an organism or community that the file does not name
Subsystem of output_orthofinder_from_ec042 (PaulineGHG/aucomana), a genome-scale metabolic model of an organism or community that the file does not name. It holds 5 reactions and 5 genes.

reaction | equation | compartment | EC | gene rule | PMID
Glucokinase | D-glucopyranose + ATP -> D-glucopyranose 6-phosphate + ADP + H+ | cytosol | - | SF2454 | -
phosphoglucomutase | α-D-glucopyranose 1-phosphate <-> D-glucopyranose 6-phosphate | cytosol | - | SF0605 | -
maltodextrin phosphorylase | a glycogen + phosphate -> an α-limit dextrin + α-D-glucopyranose 1-phosphate | cytosol | - | (SF3451) or (SF3440) | -
4-alpha-glucanotransferase | an α-limit dextrin -> a debranched α-limit dextrin | cytosol | - | SF3439 | -
maltodextrin phosphorylase | a debranched α-limit dextrin + phosphate -> α-D-glucopyranose 1-phosphate | cytosol | - | (SF3451) or (SF3440) | -